One subsystem of Path2Models BMID000000142390, a genome-scale metabolic model of Escherichia coli str. K-12 substr. MDS42: 27 reactions and 32 genes.
The model assigns no subsystems; reactions are grouped by the KEGG pathway of their KEGG reaction, so a group may be only a fragment of its pathway. Arrows are two-way because the pipeline did not curate directions.

reaction | equation | compartment | EC | gene rule | PMID
D-fructose-1,6-bisphosphate D-glyceraldehyde-3-phosphate-lyase (glycerone-phosphate-forming) | D-fructofuranose 1,6-bisphosphate(4-) ⇌ D-glyceraldehyde 3-phosphate + glycerone phosphate | intracellular | 4.1.2.13 | ECMDS42_2425 | -
D-glyceraldehyde-3-phosphate aldose-ketose-isomerase | glycerone phosphate ⇌ D-glyceraldehyde 3-phosphate | intracellular | 5.3.1.1 | ECMDS42_3357 | -
D-Fructose 1-phosphate D-glyceraldehyde-3-phosphate-lyase | D-glyceraldehyde + glycerone phosphate ⇌ D-fructofuranose 1-phosphate(2-) | intracellular | 4.1.2.13 | ECMDS42_2425 | -
Protein-N(pai)-phosphohistidine:sugar N(pai)-phosphotransferase | 2 H(+) + Protein histidine + D-fructofuranose 1-phosphate(2-) ⇌ beta-D-fructofuranose + Protein N(pi)-phospho-L-histidine | intracellular | 2.7.1.69 | ECMDS42_1736 or ECMDS42_1738 | -
Protein-N(pai)-phosphohistidine:sugar N(pai)-phosphotransferase | 2 H(+) + Protein histidine + D-sorbitol-6-phosphate ⇌ D-mannitol + Protein N(pi)-phospho-L-histidine | intracellular | 2.7.1.69 | ECMDS42_2432 or ECMDS42_2433 or ECMDS42_3032 | -
Protein-N(pai)-phosphohistidine:sugar N(pai)-phosphotransferase | 2 H(+) + D-mannopyranose 6-phosphate(2-) + Protein histidine ⇌ D-mannopyranose + Protein N(pi)-phospho-L-histidine | intracellular | 2.7.1.69 | ECMDS42_1491 or ECMDS42_1492 or ECMDS42_1493 | -
Protein-N(pai)-phosphohistidine:sugar N(pai)-phosphotransferase | 2 H(+) + D-glucitol 6-phosphate + Protein histidine ⇌ D-glucitol + Protein N(pi)-phospho-L-histidine | intracellular | 2.7.1.69 | ECMDS42_2207 or ECMDS42_2208 or ECMDS42_2209 | -
ATP:D-mannose 6-phosphotransferase | H(+) + D-mannopyranose 6-phosphate(2-) + ADP ⇌ D-mannopyranose + ATP | intracellular | 2.7.1.1, 2.7.1.7 | ECMDS42_1491 or ECMDS42_1492 or ECMDS42_1493 | -
alpha-D-Glucose aldose-ketose-isomerase | alpha-D-glucose ⇌ beta-D-fructofuranose | intracellular | 5.3.1.5 | ECMDS42_3002 | -
ATP:D-fructose 6-phosphotransferase | H(+) + ADP + beta-D-fructofuranose 6-phosphate(2-) ⇌ beta-D-fructofuranose + ATP | intracellular | 2.7.1.1, 2.7.1.4 | ECMDS42_0294 | -
ATP:D-fructose 1-phosphotransferase | H(+) + ADP + D-fructofuranose 1-phosphate(2-) ⇌ beta-D-fructofuranose + ATP | intracellular | 2.7.1.3 | ECMDS42_1736 or ECMDS42_1738 | -
ATP:D-fructose-1-phosphate 6-phosphotransferase | H(+) + D-fructofuranose 1,6-bisphosphate(4-) + ADP ⇌ ATP + D-fructofuranose 1-phosphate(2-) | intracellular | 2.7.1.56 | ECMDS42_1737 | -
L-Rhamnulose-1-phosphate lactaldehyde-lyase | (S)-lactaldehyde + glycerone phosphate ⇌ L-rhamnulose 1-phosphate(2-) | intracellular | 4.1.2.19 | ECMDS42_3341 | -
ATP:L-rhamnulose 1-phosphotransferase | H(+) + L-rhamnulose 1-phosphate(2-) + ADP ⇌ L-rhamnulose + ATP | intracellular | 2.7.1.5 | ECMDS42_3343 | -
L-Rhamnose ketol-isomerase | L-rhamnulose ⇌ L-rhamnopyranose | intracellular | 5.3.1.14 | ECMDS42_3342 | -
L-Fuculose-1-phosphate lactaldehyde-lyase | (S)-lactaldehyde + glycerone phosphate ⇌ L-fuculose 1-phosphate(2-) | intracellular | 4.1.2.17 | ECMDS42_2305 | -
ATP:L-fuculose 1-phosphotransferase | H(+) + L-fuculose 1-phosphate(2-) + ADP ⇌ L-fuculose + ATP | intracellular | 2.7.1.51 | ECMDS42_2308 | -
L-fucose aldose-ketose-isomerase | L-fuculose ⇌ L-fucose | intracellular | 5.3.1.25, 5.3.1.3 | ECMDS42_2307 | -
ATP:D-fructose-6-phosphate 1-phosphotransferase | H(+) + D-fructofuranose 1,6-bisphosphate(4-) + ADP ⇌ ATP + beta-D-fructofuranose 6-phosphate(2-) | intracellular | 2.7.1.11 | ECMDS42_1398 or ECMDS42_3354 or ECMDS42_3363 or ECMDS42_3673 | -
D-Fructose-1,6-bisphosphate 1-phosphohydrolase | H2O + D-fructofuranose 1,6-bisphosphate(4-) ⇌ beta-D-fructofuranose 6-phosphate(2-) + phosphate | intracellular | 3.1.3.11 | ECMDS42_3363 or ECMDS42_3673 or ECMDS42_1398 or ECMDS42_3354 | -
D-Mannitol-1-phosphate:NAD+ 5-oxidoreductase | H(+) + NADH(2-) + beta-D-fructofuranose 6-phosphate(2-) ⇌ NAD(+) + D-sorbitol-6-phosphate | intracellular | 1.1.1.140, 1.1.1.17 | ECMDS42_3033 | -
D-sorbitol-6-phosphate:NAD 2-oxidoreductase | H(+) + NADH(2-) + beta-D-fructofuranose 6-phosphate(2-) ⇌ D-glucitol 6-phosphate + NAD(+) | intracellular | 1.1.1.140 | ECMDS42_2210 | -
D-mannose-6-phosphate aldose-ketose-isomerase | beta-D-fructofuranose 6-phosphate(2-) ⇌ D-mannopyranose 6-phosphate(2-) | intracellular | 5.3.1.8 | ECMDS42_1283 | -
diphosphate:D-fructose-6-phosphate 1-phosphotransferase | H(+) + D-fructofuranose 1,6-bisphosphate(4-) + phosphate ⇌ diphosphate(3-) + beta-D-fructofuranose 6-phosphate(2-) | intracellular | 2.7.1.90 | ECMDS42_1398 or ECMDS42_3354 or ECMDS42_3363 or ECMDS42_3673 | -
R02261 | pyruvate + (S)-lactaldehyde ⇌ 2-dehydro-3-deoxy-L-rhamnonate | intracellular | 4.1.2.- | ECMDS42_1815 | -
L-Rhamnonate hydro-lyase | H2O + 2-dehydro-3-deoxy-L-rhamnonate ⇌ L-rhamnonate | intracellular | 4.2.1.90 | ECMDS42_1817 | -
alpha-D-mannosyl-3-phosphoglycerate phosphohydrolase | 2-(alpha-D-mannosyl)-D-glycerate + phosphate ⇌ 2-(alpha-D-mannosyl)-3-phosphonatoglycerate(3-) + H2O | intracellular | 3.1.3.70 | ECMDS42_1581 | -

Subsystem: Fructose and mannose metabolism